One subsystem of modelKMX_Glucoseoxidase (edkerk/pcSecYeastSpecies), a genome-scale metabolic model of an organism or community that the file does not name: 21477 reactions and 269 genes (part 18 of 103).
The model file names no subsystems; reactions are grouped by the subsystem or pathway that their identifiers have in BiGG, VMH, KEGG or MetaCyc, so a group may be only a fragment of its pathway.

reaction | equation | compartment | EC | gene rule | PMID
KLMA_20667_DSB_M9_ERNG_FL_NG_Htm1p_Pdi1P complex ER demanosylation | 5 H2O[endoplasmic reticulum] + KLMA_20667_DSB_M9_misf_G2 [endoplasmic reticulum] => 5 D-mannose [endoplasmic reticulum] + KLMA_20667_DSB_M9_misf_G3 [endoplasmic reticulum] | several | - | - | -
KLMA 20667 DSB M9 cycle accumulation sec pdi1p ero1p complex | 10 oxygen[endoplasmic reticulum] + 20 glutathione [endoplasmic reticulum] + KLMA_20667_DSB_M9_misf [endoplasmic reticulum] => 10 glutathione disulfide [endoplasmic reticulum] + 10 hydrogen peroxide [endoplasmic reticulum] + KLMA_20667_DSB_M9_misf2 [endoplasmic reticulum] | several | - | - | -
KLMA 20667 DSB M9 cycle accumulation sec acc kar2p complex | 140 H2O[endoplasmic reticulum] + 140 ATP [endoplasmic reticulum] + KLMA_20667_DSB_M9_misf2 [endoplasmic reticulum] => 140 H+[endoplasmic reticulum] + 140 phosphate [endoplasmic reticulum] + 140 ADP [endoplasmic reticulum] + KLMA_20667_DSB_M9_misfolding_acc [endoplasmic reticulum] | several | - | - | -
KLMA 70117 DSB ERAD2A sec Pdi1p complex | 4 glutathione [endoplasmic reticulum] + KLMA_70117_DSB_misf [endoplasmic reticulum] => 4 H+[endoplasmic reticulum] + 2 glutathione disulfide [endoplasmic reticulum] + KLMA_70117_DSB_misf_G1 [endoplasmic reticulum] | several | - | - | -
KLMA 70117 DSB cycle accumulation sec pdi1p ero1p complex | 20 oxygen[endoplasmic reticulum] + 40 glutathione [endoplasmic reticulum] + KLMA_70117_DSB_misf [endoplasmic reticulum] => 20 glutathione disulfide [endoplasmic reticulum] + 20 hydrogen peroxide [endoplasmic reticulum] + KLMA_70117_DSB_misf2 [endoplasmic reticulum] | several | - | - | -
KLMA 70117 DSB cycle accumulation sec acc kar2p complex | 50 H2O[endoplasmic reticulum] + 50 ATP [endoplasmic reticulum] + KLMA_70117_DSB_misf2 [endoplasmic reticulum] => 50 H+[endoplasmic reticulum] + 50 phosphate [endoplasmic reticulum] + 50 ADP [endoplasmic reticulum] + KLMA_70117_DSB_misfolding_acc [endoplasmic reticulum] | several | - | - | -
KLMA 70367 DSB OG M1 M9 ERAD2A sec Pdi1p complex | 6 glutathione [endoplasmic reticulum] + KLMA_70367_DSB_OG_M1_M9_misf [endoplasmic reticulum] => 6 H+[endoplasmic reticulum] + 3 glutathione disulfide [endoplasmic reticulum] + KLMA_70367_DSB_OG_M1_M9_misf_G1 [endoplasmic reticulum] | several | - | - | -
KLMA_70367_DSB_OG_M1_M9_ER demanosylation_s_ERAD3A_sec_Mns1p_complex | 4 H2O[endoplasmic reticulum] + KLMA_70367_DSB_OG_M1_M9_misf_G1 [endoplasmic reticulum] => 4 D-mannose [endoplasmic reticulum] + KLMA_70367_DSB_OG_M1_M9_misf_G2 [endoplasmic reticulum] | several | - | - | -
KLMA_70367_DSB_OG_M1_M9_ERNG_FL_NG_Htm1p_Pdi1P complex ER demanosylation | 4 H2O[endoplasmic reticulum] + KLMA_70367_DSB_OG_M1_M9_misf_G2 [endoplasmic reticulum] => 4 D-mannose [endoplasmic reticulum] + KLMA_70367_DSB_OG_M1_M9_misf_G3 [endoplasmic reticulum] | several | - | - | -
KLMA 70367 DSB OG M1 M9 cycle accumulation sec pdi1p ero1p complex | 30 oxygen[endoplasmic reticulum] + 60 glutathione [endoplasmic reticulum] + KLMA_70367_DSB_OG_M1_M9_misf [endoplasmic reticulum] => 30 glutathione disulfide [endoplasmic reticulum] + 30 hydrogen peroxide [endoplasmic reticulum] + KLMA_70367_DSB_OG_M1_M9_misf2 [endoplasmic reticulum] | several | - | - | -
KLMA 70367 DSB OG M1 M9 cycle accumulation sec acc kar2p complex | 110 H2O[endoplasmic reticulum] + 110 ATP [endoplasmic reticulum] + KLMA_70367_DSB_OG_M1_M9_misf2 [endoplasmic reticulum] => 110 H+[endoplasmic reticulum] + 110 phosphate [endoplasmic reticulum] + 110 ADP [endoplasmic reticulum] + KLMA_70367_DSB_OG_M1_M9_misfolding_acc [endoplasmic reticulum] | several | - | - | -
dummyER DSB GPI G6 OG M1 M9 ERAD2A sec Pdi1p complex | 0.0420575 glutathione [endoplasmic reticulum] + dummyER_DSB_GPI_G6_OG_M1_M9_misf [endoplasmic reticulum] => 0.0420575 H+[endoplasmic reticulum] + 0.0210287 glutathione disulfide [endoplasmic reticulum] + dummyER_DSB_GPI_G6_OG_M1_M9_misf_G1 [endoplasmic reticulum] | several | - | - | -
dummyER_DSB_GPI_G6_OG_M1_M9_ER demanosylation_s_ERAD3A_sec_Mns1p_complex | 0.332226 H2O[endoplasmic reticulum] + dummyER_DSB_GPI_G6_OG_M1_M9_misf_G1 [endoplasmic reticulum] => 0.332226 D-mannose [endoplasmic reticulum] + dummyER_DSB_GPI_G6_OG_M1_M9_misf_G2 [endoplasmic reticulum] | several | - | - | -
dummyER_DSB_GPI_G6_OG_M1_M9_ERNG_FL_NG_Htm1p_Pdi1P complex ER demanosylation | 0.332226 H2O[endoplasmic reticulum] + dummyER_DSB_GPI_G6_OG_M1_M9_misf_G2 [endoplasmic reticulum] => 0.332226 D-mannose [endoplasmic reticulum] + dummyER_DSB_GPI_G6_OG_M1_M9_misf_G3 [endoplasmic reticulum] | several | - | - | -
dummyER DSB GPI G6 OG M1 M9 GPImisfoldII | 0.0394632 H2O[endoplasmic reticulum] + dummyER_DSB_GPI_G6_OG_M1_M9_misf_G3 [endoplasmic reticulum] => 0.0394632 6-O-2-O-alpha-D-mannosyl-(1-2)-{alpha-D-mannosyl-2-O-((2-aminoethyl)phosphoryl)-(1-2)-alpha-D-mannosyl-(1-6)-2-O-((2-aminoethyl)phosphoryl)-alpha-D-mannosyl-(1-4)-alpha-D-glucosaminyl}-O-inositol-P-ceramide C (C26) [endoplasmic reticulum] + dummyER_DSB_GPI_G6_OG_M1_M9_misf_G4 [endoplasmic reticulum] | several | - | - | -
dummyER DSB GPI G6 OG M1 M9 cycle accumulation sec pdi1p ero1p complex | 0.210287 oxygen[endoplasmic reticulum] + 0.420575 glutathione [endoplasmic reticulum] + dummyER_DSB_GPI_G6_OG_M1_M9_misf [endoplasmic reticulum] => 0.210287 glutathione disulfide [endoplasmic reticulum] + 0.210287 hydrogen peroxide [endoplasmic reticulum] + dummyER_DSB_GPI_G6_OG_M1_M9_misf2 [endoplasmic reticulum] | several | - | - | -
Glucoseoxidase DSB OG M1 M9 ERAD2A sec Pdi1p complex | 2 glutathione [endoplasmic reticulum] + Glucoseoxidase_DSB_OG_M1_M9_misf [endoplasmic reticulum] => 2 H+[endoplasmic reticulum] + glutathione disulfide [endoplasmic reticulum] + Glucoseoxidase_DSB_OG_M1_M9_misf_G1 [endoplasmic reticulum] | several | - | - | -
Glucoseoxidase_DSB_OG_M1_M9_ER demanosylation_s_ERAD3A_sec_Mns1p_complex | 8 H2O[endoplasmic reticulum] + Glucoseoxidase_DSB_OG_M1_M9_misf_G1 [endoplasmic reticulum] => 8 D-mannose [endoplasmic reticulum] + Glucoseoxidase_DSB_OG_M1_M9_misf_G2 [endoplasmic reticulum] | several | - | - | -
Glucoseoxidase_DSB_OG_M1_M9_ERNG_FL_NG_Htm1p_Pdi1P complex ER demanosylation | 8 H2O[endoplasmic reticulum] + Glucoseoxidase_DSB_OG_M1_M9_misf_G2 [endoplasmic reticulum] => 8 D-mannose [endoplasmic reticulum] + Glucoseoxidase_DSB_OG_M1_M9_misf_G3 [endoplasmic reticulum] | several | - | - | -
Glucoseoxidase DSB OG M1 M9 cycle accumulation sec pdi1p ero1p complex | 10 oxygen[endoplasmic reticulum] + 20 glutathione [endoplasmic reticulum] + Glucoseoxidase_DSB_OG_M1_M9_misf [endoplasmic reticulum] => 10 glutathione disulfide [endoplasmic reticulum] + 10 hydrogen peroxide [endoplasmic reticulum] + Glucoseoxidase_DSB_OG_M1_M9_misf2 [endoplasmic reticulum] | several | - | - | -
Glucoseoxidase DSB OG M1 M9 cycle accumulation sec acc kar2p complex | 150 H2O[endoplasmic reticulum] + 150 ATP [endoplasmic reticulum] + Glucoseoxidase_DSB_OG_M1_M9_misf2 [endoplasmic reticulum] => 150 H+[endoplasmic reticulum] + 150 phosphate [endoplasmic reticulum] + 150 ADP [endoplasmic reticulum] + Glucoseoxidase_DSB_OG_M1_M9_misfolding_acc [endoplasmic reticulum] | several | - | - | -
active diffusion: glutathione [m]=>[c] | H2O [mitochondrion] + ATP [mitochondrion] + glutathione [mitochondrion] => H+ [mitochondrion] + ADP [mitochondrion] + phosphate [mitochondrion] + glutathione [cytoplasm] | several | - | KLMA_10089 | -
active diffusion: glutathione [m]=>[c] | H2O [mitochondrion] + ATP [mitochondrion] + glutathione [mitochondrion] => H+ [mitochondrion] + ADP [mitochondrion] + phosphate [mitochondrion] + glutathione [cytoplasm] | several | - | KLMA_80021 | -
active diffusion: glutathione [m]=>[c] | H2O [mitochondrion] + ATP [mitochondrion] + glutathione [mitochondrion] => H+ [mitochondrion] + ADP [mitochondrion] + phosphate [mitochondrion] + glutathione [cytoplasm] | several | - | KLMA_30034 | -
active diffusion: hexadec-2-enoyl-CoA [m]=>[c] | H2O [mitochondrion] + ATP [mitochondrion] + hexadec-2-enoyl-CoA [cytoplasm] => H+ [mitochondrion] + ADP [mitochondrion] + phosphate [mitochondrion] + hexadec-2-enoyl-CoA [mitochondrion] | several | - | KLMA_20193 | -
active diffusion: lanosterol [c]=>[e] | ATP [cytoplasm] + H2O [cytoplasm] + lanosterol [cytoplasm] => H+ [cytoplasm] + ADP [cytoplasm] + phosphate [cytoplasm] + lanosterol [extracellular] | several | - | KLMA_20644 | -
active diffusion: lanosterol [c]=>[e] | ATP [cytoplasm] + H2O [cytoplasm] + lanosterol [cytoplasm] => H+ [cytoplasm] + ADP [cytoplasm] + phosphate [cytoplasm] + lanosterol [extracellular] | several | - | KLMA_50118 | -
active diffusion: lanosterol [c]=>[e] | ATP [cytoplasm] + H2O [cytoplasm] + lanosterol [cytoplasm] => H+ [cytoplasm] + ADP [cytoplasm] + phosphate [cytoplasm] + lanosterol [extracellular] | several | - | KLMA_70191 | -
active diffusion: lanosterol [c]=>[e] | ATP [cytoplasm] + H2O [cytoplasm] + lanosterol [cytoplasm] => H+ [cytoplasm] + ADP [cytoplasm] + phosphate [cytoplasm] + lanosterol [extracellular] | several | - | KLMA_10710 | -
active diffusion: lanosterol [c]=>[e] | ATP [cytoplasm] + H2O [cytoplasm] + lanosterol [cytoplasm] => H+ [cytoplasm] + ADP [cytoplasm] + phosphate [cytoplasm] + lanosterol [extracellular] | several | - | KLMA_50290 | -
active diffusion: myristoyl-CoA [m]=>[c] | H2O [mitochondrion] + ATP [mitochondrion] + myristoyl-CoA [cytoplasm] => H+ [mitochondrion] + ADP [mitochondrion] + phosphate [mitochondrion] + myristoyl-CoA [mitochondrion] | several | - | KLMA_20193 | -
active diffusion: palmitoyl-CoA [m]=>[c] | H2O [mitochondrion] + ATP [mitochondrion] + palmitoyl-CoA [cytoplasm] => H+ [mitochondrion] + ADP [mitochondrion] + phosphate [mitochondrion] + palmitoyl-CoA [mitochondrion] | several | - | KLMA_20193 | -
active diffusion: riboflavin [e]=>[c] | ATP [cytoplasm] + H2O [cytoplasm] + riboflavin [extracellular] => H+ [cytoplasm] + ADP [cytoplasm] + phosphate [cytoplasm] + riboflavin [cytoplasm] | several | - | KLMA_10655 | -
active diffusion: riboflavin [e]=>[c] | ATP [cytoplasm] + H2O [cytoplasm] + riboflavin [extracellular] => H+ [cytoplasm] + ADP [cytoplasm] + phosphate [cytoplasm] + riboflavin [cytoplasm] | several | - | KLMA_40244 | -
active diffusion: riboflavin [e]=>[c] | ATP [cytoplasm] + H2O [cytoplasm] + riboflavin [extracellular] => H+ [cytoplasm] + ADP [cytoplasm] + phosphate [cytoplasm] + riboflavin [cytoplasm] | several | - | KLMA_40245 | -
active diffusion: riboflavin [e]=>[c] | ATP [cytoplasm] + H2O [cytoplasm] + riboflavin [extracellular] => H+ [cytoplasm] + ADP [cytoplasm] + phosphate [cytoplasm] + riboflavin [cytoplasm] | several | - | KLMA_10653 | -
active diffusion: TDP [m]=>[c] | TDP [mitochondrion] + H2O [mitochondrion] + ATP [mitochondrion] => TDP [cytoplasm] + H+ [mitochondrion] + ADP [mitochondrion] + phosphate [mitochondrion] | several | - | KLMA_10089 | -
active diffusion: TDP [m]=>[c] | TDP [mitochondrion] + H2O [mitochondrion] + ATP [mitochondrion] => TDP [cytoplasm] + H+ [mitochondrion] + ADP [mitochondrion] + phosphate [mitochondrion] | several | - | KLMA_80021 | -
active diffusion: TDP [m]=>[c] | TDP [mitochondrion] + H2O [mitochondrion] + ATP [mitochondrion] => TDP [cytoplasm] + H+ [mitochondrion] + ADP [mitochondrion] + phosphate [mitochondrion] | several | - | KLMA_30034 | -
active diffusion: trans-tetradec-2-enoyl-CoA [m]=>[c] | H2O [mitochondrion] + ATP [mitochondrion] + trans-tetradec-2-enoyl-CoA [cytoplasm] => H+ [mitochondrion] + ADP [mitochondrion] + phosphate [mitochondrion] + trans-tetradec-2-enoyl-CoA [mitochondrion] | several | - | KLMA_20193 | -
active diffusion: vitamin D3 [c]=>[e] | ATP [cytoplasm] + H2O [cytoplasm] + vitamin D3 [cytoplasm] => H+ [cytoplasm] + ADP [cytoplasm] + phosphate [cytoplasm] + vitamin D3 [extracellular] | several | - | KLMA_20644 | -
active diffusion: vitamin D3 [c]=>[e] | ATP [cytoplasm] + H2O [cytoplasm] + vitamin D3 [cytoplasm] => H+ [cytoplasm] + ADP [cytoplasm] + phosphate [cytoplasm] + vitamin D3 [extracellular] | several | - | KLMA_50118 | -
active diffusion: vitamin D3 [c]=>[e] | ATP [cytoplasm] + H2O [cytoplasm] + vitamin D3 [cytoplasm] => H+ [cytoplasm] + ADP [cytoplasm] + phosphate [cytoplasm] + vitamin D3 [extracellular] | several | - | KLMA_70191 | -
active diffusion: vitamin D3 [c]=>[e] | ATP [cytoplasm] + H2O [cytoplasm] + vitamin D3 [cytoplasm] => H+ [cytoplasm] + ADP [cytoplasm] + phosphate [cytoplasm] + vitamin D3 [extracellular] | several | - | KLMA_10710 | -
active diffusion: vitamin D3 [c]=>[e] | ATP [cytoplasm] + H2O [cytoplasm] + vitamin D3 [cytoplasm] => H+ [cytoplasm] + ADP [cytoplasm] + phosphate [cytoplasm] + vitamin D3 [extracellular] | several | - | KLMA_50290 | -
symport: 5-aminolevulinate, H+ [e]=>[c] | H+ [extracellular] + 5-aminolevulinate [extracellular] => H+ [cytoplasm] + 5-aminolevulinate [cytoplasm] | several | - | KLMA_50040 | -
diffusion: 5-aminolevulinate[c]<=>[m] | 5-aminolevulinate [cytoplasm] <=> 5-aminolevulinate [mitochondrion] | several | - | - | -
symport: 5-aminolevulinate, H+ [e]=>[c] | H+ [extracellular] + 5-aminolevulinate [extracellular] => H+ [cytoplasm] + 5-aminolevulinate [cytoplasm] | several | - | KLMA_20833 | -
symport: 5-aminolevulinate, H+ [e]=>[c] | H+ [extracellular] + 5-aminolevulinate [extracellular] => H+ [cytoplasm] + 5-aminolevulinate [cytoplasm] | several | - | KLMA_50637 | -
symport: 5-aminolevulinate, H+ [e]=>[c] | H+ [extracellular] + 5-aminolevulinate [extracellular] => H+ [cytoplasm] + 5-aminolevulinate [cytoplasm] | several | - | KLMA_10106 | -
symport: 5-aminolevulinate, H+ [e]=>[c] | H+ [extracellular] + 5-aminolevulinate [extracellular] => H+ [cytoplasm] + 5-aminolevulinate [cytoplasm] | several | - | KLMA_60074 | -
symport: 5-aminolevulinate, H+ [e]=>[c] | H+ [extracellular] + 5-aminolevulinate [extracellular] => H+ [cytoplasm] + 5-aminolevulinate [cytoplasm] | several | - | KLMA_10394 | -
symport: 5-aminolevulinate, H+ [e]=>[c] | H+ [extracellular] + 5-aminolevulinate [extracellular] => H+ [cytoplasm] + 5-aminolevulinate [cytoplasm] | several | - | KLMA_10071 | -
symport: 5-aminolevulinate, H+ [e]=>[c] | H+ [extracellular] + 5-aminolevulinate [extracellular] => H+ [cytoplasm] + 5-aminolevulinate [cytoplasm] | several | - | KLMA_80054 | -
symport: 5-aminolevulinate, H+ [e]=>[c] | H+ [extracellular] + 5-aminolevulinate [extracellular] => H+ [cytoplasm] + 5-aminolevulinate [cytoplasm] | several | - | KLMA_30509 | -
symport: 5-aminolevulinate, H+ [e]=>[c] | H+ [extracellular] + 5-aminolevulinate [extracellular] => H+ [cytoplasm] + 5-aminolevulinate [cytoplasm] | several | - | KLMA_10107 | -
symport: 5-aminolevulinate, H+ [e]=>[c] | H+ [extracellular] + 5-aminolevulinate [extracellular] => H+ [cytoplasm] + 5-aminolevulinate [cytoplasm] | several | - | KLMA_30073 | -
symport: 5-aminolevulinate, H+ [e]=>[c] | H+ [extracellular] + 5-aminolevulinate [extracellular] => H+ [cytoplasm] + 5-aminolevulinate [cytoplasm] | several | - | KLMA_70214 | -
symport: 5-aminolevulinate, H+ [e]=>[c] | H+ [extracellular] + 5-aminolevulinate [extracellular] => H+ [cytoplasm] + 5-aminolevulinate [cytoplasm] | several | - | KLMA_30017 | -
symport: 5-aminolevulinate, H+ [e]=>[c] | H+ [extracellular] + 5-aminolevulinate [extracellular] => H+ [cytoplasm] + 5-aminolevulinate [cytoplasm] | several | - | KLMA_60221 | -
symport: 5-aminolevulinate, H+ [e]=>[c] | H+ [extracellular] + 5-aminolevulinate [extracellular] => H+ [cytoplasm] + 5-aminolevulinate [cytoplasm] | several | - | KLMA_50232 | -
symport: 5-aminolevulinate, H+ [e]=>[c] | H+ [extracellular] + 5-aminolevulinate [extracellular] => H+ [cytoplasm] + 5-aminolevulinate [cytoplasm] | several | - | KLMA_30352 | -
symport: 5-aminolevulinate, H+ [e]=>[c] | H+ [extracellular] + 5-aminolevulinate [extracellular] => H+ [cytoplasm] + 5-aminolevulinate [cytoplasm] | several | - | KLMA_50507 | -
symport: 5-aminolevulinate, H+ [e]=>[c] | H+ [extracellular] + 5-aminolevulinate [extracellular] => H+ [cytoplasm] + 5-aminolevulinate [cytoplasm] | several | - | KLMA_10532 | -
symport: 5-aminolevulinate, H+ [e]=>[c] | H+ [extracellular] + 5-aminolevulinate [extracellular] => H+ [cytoplasm] + 5-aminolevulinate [cytoplasm] | several | - | KLMA_10386 | -
symport: 5-aminolevulinate, H+ [e]=>[c] | H+ [extracellular] + 5-aminolevulinate [extracellular] => H+ [cytoplasm] + 5-aminolevulinate [cytoplasm] | several | - | KLMA_70384 | -
symport: 5-aminolevulinate, H+ [e]=>[c] | H+ [extracellular] + 5-aminolevulinate [extracellular] => H+ [cytoplasm] + 5-aminolevulinate [cytoplasm] | several | - | KLMA_80006 | -
symport: 5-aminolevulinate, H+ [e]=>[c] | H+ [extracellular] + 5-aminolevulinate [extracellular] => H+ [cytoplasm] + 5-aminolevulinate [cytoplasm] | several | - | KLMA_80007 | -
symport: 5-aminolevulinate, H+ [e]=>[c] | H+ [extracellular] + 5-aminolevulinate [extracellular] => H+ [cytoplasm] + 5-aminolevulinate [cytoplasm] | several | - | KLMA_10102 | -
symport: 5-aminolevulinate, H+ [e]=>[c] | H+ [extracellular] + 5-aminolevulinate [extracellular] => H+ [cytoplasm] + 5-aminolevulinate [cytoplasm] | several | - | KLMA_70424 | -
symport: 5-aminolevulinate, H+ [e]=>[c] | H+ [extracellular] + 5-aminolevulinate [extracellular] => H+ [cytoplasm] + 5-aminolevulinate [cytoplasm] | several | - | KLMA_80233 | -
symport: 5-aminolevulinate, H+ [e]=>[c] | H+ [extracellular] + 5-aminolevulinate [extracellular] => H+ [cytoplasm] + 5-aminolevulinate [cytoplasm] | several | - | KLMA_70152 | -
symport: 5-aminolevulinate, H+ [e]=>[c] | H+ [extracellular] + 5-aminolevulinate [extracellular] => H+ [cytoplasm] + 5-aminolevulinate [cytoplasm] | several | - | KLMA_80122 | -
symport: 5-aminolevulinate, H+ [e]=>[c] | H+ [extracellular] + 5-aminolevulinate [extracellular] => H+ [cytoplasm] + 5-aminolevulinate [cytoplasm] | several | - | KLMA_40123 | -
symport: 5-aminolevulinate, H+ [e]=>[c] | H+ [extracellular] + 5-aminolevulinate [extracellular] => H+ [cytoplasm] + 5-aminolevulinate [cytoplasm] | several | - | KLMA_10005 | -
symport: adenine, H+ [e]=>[c] | H+ [extracellular] + adenine [extracellular] => H+ [cytoplasm] + adenine [cytoplasm] | several | - | KLMA_10836 | -
symport: adenine, H+ [e]=>[c] | H+ [extracellular] + adenine [extracellular] => H+ [cytoplasm] + adenine [cytoplasm] | several | - | KLMA_70007 | -
symport: adenine, H+ [e]=>[c] | H+ [extracellular] + adenine [extracellular] => H+ [cytoplasm] + adenine [cytoplasm] | several | - | KLMA_70186 | -
symport: adenine, H+ [e]=>[c] | H+ [extracellular] + adenine [extracellular] => H+ [cytoplasm] + adenine [cytoplasm] | several | - | KLMA_70462 | -
symport: adenine, H+ [e]=>[c] | H+ [extracellular] + adenine [extracellular] => H+ [cytoplasm] + adenine [cytoplasm] | several | - | KLMA_80427 | -
symport: adenine, H+ [e]=>[c] | H+ [extracellular] + adenine [extracellular] => H+ [cytoplasm] + adenine [cytoplasm] | several | - | KLMA_20490 | -
symport: beta-alanine, H+ [e]=>[c] | H+ [extracellular] + beta-alanine [extracellular] => H+ [cytoplasm] + beta-alanine [cytoplasm] | several | - | KLMA_50040 | -
symport: beta-alanine, H+ [e]=>[c] | H+ [extracellular] + beta-alanine [extracellular] => H+ [cytoplasm] + beta-alanine [cytoplasm] | several | - | KLMA_30017 | -
symport: beta-alanine, H+ [e]=>[c] | H+ [extracellular] + beta-alanine [extracellular] => H+ [cytoplasm] + beta-alanine [cytoplasm] | several | - | KLMA_60221 | -
symport: beta-alanine, H+ [e]=>[c] | H+ [extracellular] + beta-alanine [extracellular] => H+ [cytoplasm] + beta-alanine [cytoplasm] | several | - | KLMA_50232 | -
symport: beta-alanine, H+ [e]=>[c] | H+ [extracellular] + beta-alanine [extracellular] => H+ [cytoplasm] + beta-alanine [cytoplasm] | several | - | KLMA_30352 | -
symport: beta-alanine, H+ [e]=>[c] | H+ [extracellular] + beta-alanine [extracellular] => H+ [cytoplasm] + beta-alanine [cytoplasm] | several | - | KLMA_50507 | -
symport: beta-alanine, H+ [e]=>[c] | H+ [extracellular] + beta-alanine [extracellular] => H+ [cytoplasm] + beta-alanine [cytoplasm] | several | - | KLMA_10532 | -
symport: beta-alanine, H+ [e]=>[c] | H+ [extracellular] + beta-alanine [extracellular] => H+ [cytoplasm] + beta-alanine [cytoplasm] | several | - | KLMA_70214 | -
symport: beta-alanine, H+ [e]=>[c] | H+ [extracellular] + beta-alanine [extracellular] => H+ [cytoplasm] + beta-alanine [cytoplasm] | several | - | KLMA_40123 | -
symport: beta-alanine, H+ [e]=>[c] | H+ [extracellular] + beta-alanine [extracellular] => H+ [cytoplasm] + beta-alanine [cytoplasm] | several | - | KLMA_10106 | -
symport: beta-alanine, H+ [e]=>[c] | H+ [extracellular] + beta-alanine [extracellular] => H+ [cytoplasm] + beta-alanine [cytoplasm] | several | - | KLMA_60074 | -
symport: beta-alanine, H+ [e]=>[c] | H+ [extracellular] + beta-alanine [extracellular] => H+ [cytoplasm] + beta-alanine [cytoplasm] | several | - | KLMA_10394 | -
symport: beta-alanine, H+ [e]=>[c] | H+ [extracellular] + beta-alanine [extracellular] => H+ [cytoplasm] + beta-alanine [cytoplasm] | several | - | KLMA_10071 | -
symport: beta-alanine, H+ [e]=>[c] | H+ [extracellular] + beta-alanine [extracellular] => H+ [cytoplasm] + beta-alanine [cytoplasm] | several | - | KLMA_80054 | -
symport: beta-alanine, H+ [e]=>[c] | H+ [extracellular] + beta-alanine [extracellular] => H+ [cytoplasm] + beta-alanine [cytoplasm] | several | - | KLMA_10107 | -
symport: biotin H+ [e]=>[c] | H+ [extracellular] + biotin [extracellular] => H+ [cytoplasm] + biotin [cytoplasm] | several | - | KLMA_50278 | -
symport: choline, H+ [e]=>[c] | H+ [extracellular] + choline [extracellular] => H+ [cytoplasm] + choline [cytoplasm] | several | - | KLMA_50040 | -
symport: choline, H+ [e]=>[c] | H+ [extracellular] + choline [extracellular] => H+ [cytoplasm] + choline [cytoplasm] | several | - | KLMA_20833 | -
symport: choline, H+ [e]=>[c] | H+ [extracellular] + choline [extracellular] => H+ [cytoplasm] + choline [cytoplasm] | several | - | KLMA_50637 | -
symport: choline, H+ [e]=>[c] | H+ [extracellular] + choline [extracellular] => H+ [cytoplasm] + choline [cytoplasm] | several | - | KLMA_10106 | -
symport: choline, H+ [e]=>[c] | H+ [extracellular] + choline [extracellular] => H+ [cytoplasm] + choline [cytoplasm] | several | - | KLMA_60074 | -
symport: choline, H+ [e]=>[c] | H+ [extracellular] + choline [extracellular] => H+ [cytoplasm] + choline [cytoplasm] | several | - | KLMA_10394 | -
symport: choline, H+ [e]=>[c] | H+ [extracellular] + choline [extracellular] => H+ [cytoplasm] + choline [cytoplasm] | several | - | KLMA_10071 | -
symport: choline, H+ [e]=>[c] | H+ [extracellular] + choline [extracellular] => H+ [cytoplasm] + choline [cytoplasm] | several | - | KLMA_80054 | -
symport: choline, H+ [e]=>[c] | H+ [extracellular] + choline [extracellular] => H+ [cytoplasm] + choline [cytoplasm] | several | - | KLMA_30509 | -
symport: choline, H+ [e]=>[c] | H+ [extracellular] + choline [extracellular] => H+ [cytoplasm] + choline [cytoplasm] | several | - | KLMA_10107 | -
symport: choline, H+ [e]=>[c] | H+ [extracellular] + choline [extracellular] => H+ [cytoplasm] + choline [cytoplasm] | several | - | KLMA_30073 | -
symport: choline, H+ [e]=>[c] | H+ [extracellular] + choline [extracellular] => H+ [cytoplasm] + choline [cytoplasm] | several | - | KLMA_70214 | -
symport: choline, H+ [e]=>[c] | H+ [extracellular] + choline [extracellular] => H+ [cytoplasm] + choline [cytoplasm] | several | - | KLMA_30017 | -
symport: choline, H+ [e]=>[c] | H+ [extracellular] + choline [extracellular] => H+ [cytoplasm] + choline [cytoplasm] | several | - | KLMA_60221 | -
symport: choline, H+ [e]=>[c] | H+ [extracellular] + choline [extracellular] => H+ [cytoplasm] + choline [cytoplasm] | several | - | KLMA_50232 | -
symport: choline, H+ [e]=>[c] | H+ [extracellular] + choline [extracellular] => H+ [cytoplasm] + choline [cytoplasm] | several | - | KLMA_30352 | -
symport: choline, H+ [e]=>[c] | H+ [extracellular] + choline [extracellular] => H+ [cytoplasm] + choline [cytoplasm] | several | - | KLMA_50507 | -
symport: choline, H+ [e]=>[c] | H+ [extracellular] + choline [extracellular] => H+ [cytoplasm] + choline [cytoplasm] | several | - | KLMA_10532 | -
symport: choline, H+ [e]=>[c] | H+ [extracellular] + choline [extracellular] => H+ [cytoplasm] + choline [cytoplasm] | several | - | KLMA_10386 | -
symport: choline, H+ [e]=>[c] | H+ [extracellular] + choline [extracellular] => H+ [cytoplasm] + choline [cytoplasm] | several | - | KLMA_70384 | -
symport: choline, H+ [e]=>[c] | H+ [extracellular] + choline [extracellular] => H+ [cytoplasm] + choline [cytoplasm] | several | - | KLMA_80006 | -
symport: choline, H+ [e]=>[c] | H+ [extracellular] + choline [extracellular] => H+ [cytoplasm] + choline [cytoplasm] | several | - | KLMA_80007 | -
symport: choline, H+ [e]=>[c] | H+ [extracellular] + choline [extracellular] => H+ [cytoplasm] + choline [cytoplasm] | several | - | KLMA_10102 | -
symport: choline, H+ [e]=>[c] | H+ [extracellular] + choline [extracellular] => H+ [cytoplasm] + choline [cytoplasm] | several | - | KLMA_70424 | -
symport: choline, H+ [e]=>[c] | H+ [extracellular] + choline [extracellular] => H+ [cytoplasm] + choline [cytoplasm] | several | - | KLMA_80233 | -
symport: choline, H+ [e]=>[c] | H+ [extracellular] + choline [extracellular] => H+ [cytoplasm] + choline [cytoplasm] | several | - | KLMA_70152 | -
symport: choline, H+ [e]=>[c] | H+ [extracellular] + choline [extracellular] => H+ [cytoplasm] + choline [cytoplasm] | several | - | KLMA_80122 | -
symport: choline, H+ [e]=>[c] | H+ [extracellular] + choline [extracellular] => H+ [cytoplasm] + choline [cytoplasm] | several | - | KLMA_40123 | -
symport: choline, H+ [e]=>[c] | H+ [extracellular] + choline [extracellular] => H+ [cytoplasm] + choline [cytoplasm] | several | - | KLMA_10005 | -
symport: cytosine, H+ [e]=>[c] | H+ [extracellular] + cytosine [extracellular] => H+ [cytoplasm] + cytosine [cytoplasm] | several | - | KLMA_10836 | -
symport: cytosine, H+ [e]=>[c] | H+ [extracellular] + cytosine [extracellular] => H+ [cytoplasm] + cytosine [cytoplasm] | several | - | KLMA_70007 | -
symport: cytosine, H+ [e]=>[c] | H+ [extracellular] + cytosine [extracellular] => H+ [cytoplasm] + cytosine [cytoplasm] | several | - | KLMA_70186 | -
symport: cytosine, H+ [e]=>[c] | H+ [extracellular] + cytosine [extracellular] => H+ [cytoplasm] + cytosine [cytoplasm] | several | - | KLMA_70462 | -
symport: cytosine, H+ [e]=>[c] | H+ [extracellular] + cytosine [extracellular] => H+ [cytoplasm] + cytosine [cytoplasm] | several | - | KLMA_80427 | -
symport: cytosine, H+ [e]=>[c] | H+ [extracellular] + cytosine [extracellular] => H+ [cytoplasm] + cytosine [cytoplasm] | several | - | KLMA_20490 | -
symport: D-alanine, H+ [e]=>[c] | H+ [extracellular] + D-alanine [extracellular] => H+ [cytoplasm] + D-alanine [cytoplasm] | several | - | KLMA_50040 | -
symport: D-alanine, H+ [e]=>[c] | H+ [extracellular] + D-alanine [extracellular] => H+ [cytoplasm] + D-alanine [cytoplasm] | several | - | KLMA_20833 | -
symport: D-alanine, H+ [e]=>[c] | H+ [extracellular] + D-alanine [extracellular] => H+ [cytoplasm] + D-alanine [cytoplasm] | several | - | KLMA_50637 | -
symport: D-alanine, H+ [e]=>[c] | H+ [extracellular] + D-alanine [extracellular] => H+ [cytoplasm] + D-alanine [cytoplasm] | several | - | KLMA_10106 | -
symport: D-alanine, H+ [e]=>[c] | H+ [extracellular] + D-alanine [extracellular] => H+ [cytoplasm] + D-alanine [cytoplasm] | several | - | KLMA_60074 | -
symport: D-alanine, H+ [e]=>[c] | H+ [extracellular] + D-alanine [extracellular] => H+ [cytoplasm] + D-alanine [cytoplasm] | several | - | KLMA_10394 | -
symport: D-alanine, H+ [e]=>[c] | H+ [extracellular] + D-alanine [extracellular] => H+ [cytoplasm] + D-alanine [cytoplasm] | several | - | KLMA_10071 | -
symport: D-alanine, H+ [e]=>[c] | H+ [extracellular] + D-alanine [extracellular] => H+ [cytoplasm] + D-alanine [cytoplasm] | several | - | KLMA_80054 | -
symport: D-alanine, H+ [e]=>[c] | H+ [extracellular] + D-alanine [extracellular] => H+ [cytoplasm] + D-alanine [cytoplasm] | several | - | KLMA_30509 | -
symport: D-alanine, H+ [e]=>[c] | H+ [extracellular] + D-alanine [extracellular] => H+ [cytoplasm] + D-alanine [cytoplasm] | several | - | KLMA_10107 | -
symport: D-alanine, H+ [e]=>[c] | H+ [extracellular] + D-alanine [extracellular] => H+ [cytoplasm] + D-alanine [cytoplasm] | several | - | KLMA_30073 | -
symport: D-alanine, H+ [e]=>[c] | H+ [extracellular] + D-alanine [extracellular] => H+ [cytoplasm] + D-alanine [cytoplasm] | several | - | KLMA_70214 | -
symport: D-alanine, H+ [e]=>[c] | H+ [extracellular] + D-alanine [extracellular] => H+ [cytoplasm] + D-alanine [cytoplasm] | several | - | KLMA_30017 | -
symport: D-alanine, H+ [e]=>[c] | H+ [extracellular] + D-alanine [extracellular] => H+ [cytoplasm] + D-alanine [cytoplasm] | several | - | KLMA_60221 | -
symport: D-alanine, H+ [e]=>[c] | H+ [extracellular] + D-alanine [extracellular] => H+ [cytoplasm] + D-alanine [cytoplasm] | several | - | KLMA_50232 | -
symport: D-alanine, H+ [e]=>[c] | H+ [extracellular] + D-alanine [extracellular] => H+ [cytoplasm] + D-alanine [cytoplasm] | several | - | KLMA_30352 | -
symport: D-alanine, H+ [e]=>[c] | H+ [extracellular] + D-alanine [extracellular] => H+ [cytoplasm] + D-alanine [cytoplasm] | several | - | KLMA_50507 | -
symport: D-alanine, H+ [e]=>[c] | H+ [extracellular] + D-alanine [extracellular] => H+ [cytoplasm] + D-alanine [cytoplasm] | several | - | KLMA_10532 | -
symport: D-alanine, H+ [e]=>[c] | H+ [extracellular] + D-alanine [extracellular] => H+ [cytoplasm] + D-alanine [cytoplasm] | several | - | KLMA_10386 | -
symport: D-alanine, H+ [e]=>[c] | H+ [extracellular] + D-alanine [extracellular] => H+ [cytoplasm] + D-alanine [cytoplasm] | several | - | KLMA_70384 | -
symport: D-alanine, H+ [e]=>[c] | H+ [extracellular] + D-alanine [extracellular] => H+ [cytoplasm] + D-alanine [cytoplasm] | several | - | KLMA_80006 | -
symport: D-alanine, H+ [e]=>[c] | H+ [extracellular] + D-alanine [extracellular] => H+ [cytoplasm] + D-alanine [cytoplasm] | several | - | KLMA_80007 | -
symport: D-alanine, H+ [e]=>[c] | H+ [extracellular] + D-alanine [extracellular] => H+ [cytoplasm] + D-alanine [cytoplasm] | several | - | KLMA_10102 | -
symport: D-alanine, H+ [e]=>[c] | H+ [extracellular] + D-alanine [extracellular] => H+ [cytoplasm] + D-alanine [cytoplasm] | several | - | KLMA_70424 | -
symport: D-alanine, H+ [e]=>[c] | H+ [extracellular] + D-alanine [extracellular] => H+ [cytoplasm] + D-alanine [cytoplasm] | several | - | KLMA_80233 | -
symport: D-alanine, H+ [e]=>[c] | H+ [extracellular] + D-alanine [extracellular] => H+ [cytoplasm] + D-alanine [cytoplasm] | several | - | KLMA_70152 | -
symport: D-alanine, H+ [e]=>[c] | H+ [extracellular] + D-alanine [extracellular] => H+ [cytoplasm] + D-alanine [cytoplasm] | several | - | KLMA_80122 | -
symport: D-alanine, H+ [e]=>[c] | H+ [extracellular] + D-alanine [extracellular] => H+ [cytoplasm] + D-alanine [cytoplasm] | several | - | KLMA_40123 | -
symport: D-alanine, H+ [e]=>[c] | H+ [extracellular] + D-alanine [extracellular] => H+ [cytoplasm] + D-alanine [cytoplasm] | several | - | KLMA_10005 | -
symport: DL-glutamate, H+ [e]=>[c] | H+ [extracellular] + DL-glutamate [extracellular] => H+ [cytoplasm] + DL-glutamate [cytoplasm] | several | - | KLMA_50040 | -
symport: DL-glutamate, H+ [e]=>[c] | H+ [extracellular] + DL-glutamate [extracellular] => H+ [cytoplasm] + DL-glutamate [cytoplasm] | several | - | KLMA_10071 | -
symport: DL-glutamate, H+ [e]=>[c] | H+ [extracellular] + DL-glutamate [extracellular] => H+ [cytoplasm] + DL-glutamate [cytoplasm] | several | - | KLMA_80054 | -
symport: DL-glutamate, H+ [e]=>[c] | H+ [extracellular] + DL-glutamate [extracellular] => H+ [cytoplasm] + DL-glutamate [cytoplasm] | several | - | KLMA_30509 | -
symport: DL-glutamate, H+ [e]=>[c] | H+ [extracellular] + DL-glutamate [extracellular] => H+ [cytoplasm] + DL-glutamate [cytoplasm] | several | - | KLMA_10107 | -
symport: DL-glutamate, H+ [e]=>[c] | H+ [extracellular] + DL-glutamate [extracellular] => H+ [cytoplasm] + DL-glutamate [cytoplasm] | several | - | KLMA_30017 | -
symport: DL-glutamate, H+ [e]=>[c] | H+ [extracellular] + DL-glutamate [extracellular] => H+ [cytoplasm] + DL-glutamate [cytoplasm] | several | - | KLMA_60221 | -
symport: DL-glutamate, H+ [e]=>[c] | H+ [extracellular] + DL-glutamate [extracellular] => H+ [cytoplasm] + DL-glutamate [cytoplasm] | several | - | KLMA_50232 | -
symport: DL-glutamate, H+ [e]=>[c] | H+ [extracellular] + DL-glutamate [extracellular] => H+ [cytoplasm] + DL-glutamate [cytoplasm] | several | - | KLMA_30352 | -
symport: DL-glutamate, H+ [e]=>[c] | H+ [extracellular] + DL-glutamate [extracellular] => H+ [cytoplasm] + DL-glutamate [cytoplasm] | several | - | KLMA_50507 | -
symport: DL-glutamate, H+ [e]=>[c] | H+ [extracellular] + DL-glutamate [extracellular] => H+ [cytoplasm] + DL-glutamate [cytoplasm] | several | - | KLMA_10532 | -
symport: DL-glutamate, H+ [e]=>[c] | H+ [extracellular] + DL-glutamate [extracellular] => H+ [cytoplasm] + DL-glutamate [cytoplasm] | several | - | KLMA_70214 | -
symport: DL-glutamate, H+ [e]=>[c] | H+ [extracellular] + DL-glutamate [extracellular] => H+ [cytoplasm] + DL-glutamate [cytoplasm] | several | - | KLMA_10386 | -
symport: DL-glutamate, H+ [e]=>[c] | H+ [extracellular] + DL-glutamate [extracellular] => H+ [cytoplasm] + DL-glutamate [cytoplasm] | several | - | KLMA_70384 | -
symport: DL-glutamate, H+ [e]=>[c] | H+ [extracellular] + DL-glutamate [extracellular] => H+ [cytoplasm] + DL-glutamate [cytoplasm] | several | - | KLMA_80006 | -
symport: DL-glutamate, H+ [e]=>[c] | H+ [extracellular] + DL-glutamate [extracellular] => H+ [cytoplasm] + DL-glutamate [cytoplasm] | several | - | KLMA_80007 | -
symport: DL-glutamate, H+ [e]=>[c] | H+ [extracellular] + DL-glutamate [extracellular] => H+ [cytoplasm] + DL-glutamate [cytoplasm] | several | - | KLMA_40123 | -
symport: DL-glutamate, H+ [e]=>[c] | H+ [extracellular] + DL-glutamate [extracellular] => H+ [cytoplasm] + DL-glutamate [cytoplasm] | several | - | KLMA_10005 | -
symport: DL-glutamate, H+ [e]=>[c] | H+ [extracellular] + DL-glutamate [extracellular] => H+ [cytoplasm] + DL-glutamate [cytoplasm] | several | - | KLMA_20833 | -
symport: DL-glutamate, H+ [e]=>[c] | H+ [extracellular] + DL-glutamate [extracellular] => H+ [cytoplasm] + DL-glutamate [cytoplasm] | several | - | KLMA_50637 | -
symport: DL-glutamate, H+ [e]=>[c] | H+ [extracellular] + DL-glutamate [extracellular] => H+ [cytoplasm] + DL-glutamate [cytoplasm] | several | - | KLMA_10106 | -
symport: DL-glutamate, H+ [e]=>[c] | H+ [extracellular] + DL-glutamate [extracellular] => H+ [cytoplasm] + DL-glutamate [cytoplasm] | several | - | KLMA_60074 | -
symport: DL-glutamate, H+ [e]=>[c] | H+ [extracellular] + DL-glutamate [extracellular] => H+ [cytoplasm] + DL-glutamate [cytoplasm] | several | - | KLMA_10394 | -
symport: gamma-aminobutyrate, H+ [e]=>[c] | H+ [extracellular] + gamma-aminobutyrate [extracellular] => H+ [cytoplasm] + gamma-aminobutyrate [cytoplasm] | several | - | KLMA_30017 | -
symport: gamma-aminobutyrate, H+ [e]=>[c] | H+ [extracellular] + gamma-aminobutyrate [extracellular] => H+ [cytoplasm] + gamma-aminobutyrate [cytoplasm] | several | - | KLMA_70384 | -
symport: guanine, H+ [e]=>[c] | H+ [extracellular] + guanine [extracellular] => H+ [cytoplasm] + guanine [cytoplasm] | several | - | KLMA_10836 | -
symport: guanine, H+ [e]=>[c] | H+ [extracellular] + guanine [extracellular] => H+ [cytoplasm] + guanine [cytoplasm] | several | - | KLMA_70007 | -
symport: guanine, H+ [e]=>[c] | H+ [extracellular] + guanine [extracellular] => H+ [cytoplasm] + guanine [cytoplasm] | several | - | KLMA_70186 | -
symport: guanine, H+ [e]=>[c] | H+ [extracellular] + guanine [extracellular] => H+ [cytoplasm] + guanine [cytoplasm] | several | - | KLMA_70462 | -
symport: guanine, H+ [e]=>[c] | H+ [extracellular] + guanine [extracellular] => H+ [cytoplasm] + guanine [cytoplasm] | several | - | KLMA_80427 | -
symport: guanine, H+ [e]=>[c] | H+ [extracellular] + guanine [extracellular] => H+ [cytoplasm] + guanine [cytoplasm] | several | - | KLMA_20490 | -
symport: H+, ammonium [e]<=>[c] | H+ [extracellular] + ammonium [extracellular] => H+ [cytoplasm] + ammonium [cytoplasm] | several | - | KLMA_20766 | -
symport: H+, ammonium [e]<=>[c] | H+ [cytoplasm] + ammonium [cytoplasm] => H+ [extracellular] + ammonium [extracellular] | several | - | KLMA_20766 | -
symport: H+, ammonium [e]<=>[c] | H+ [extracellular] + ammonium [extracellular] => H+ [cytoplasm] + ammonium [cytoplasm] | several | - | KLMA_70289 | -
symport: H+, ammonium [e]<=>[c] | H+ [cytoplasm] + ammonium [cytoplasm] => H+ [extracellular] + ammonium [extracellular] | several | - | KLMA_70289 | -
symport: H+, L-selenocysteine [e]=>[c] | H+ [extracellular] + L-selenocysteine [extracellular] => H+ [cytoplasm] + L-selenocysteine [cytoplasm] | several | - | KLMA_50040 | -
symport: H+, L-selenocysteine [e]=>[c] | H+ [extracellular] + L-selenocysteine [extracellular] => H+ [cytoplasm] + L-selenocysteine [cytoplasm] | several | - | KLMA_20833 | -
symport: H+, L-selenocysteine [e]=>[c] | H+ [extracellular] + L-selenocysteine [extracellular] => H+ [cytoplasm] + L-selenocysteine [cytoplasm] | several | - | KLMA_50637 | -
symport: H+, L-selenocysteine [e]=>[c] | H+ [extracellular] + L-selenocysteine [extracellular] => H+ [cytoplasm] + L-selenocysteine [cytoplasm] | several | - | KLMA_10106 | -
symport: H+, L-selenocysteine [e]=>[c] | H+ [extracellular] + L-selenocysteine [extracellular] => H+ [cytoplasm] + L-selenocysteine [cytoplasm] | several | - | KLMA_60074 | -
symport: H+, L-selenocysteine [e]=>[c] | H+ [extracellular] + L-selenocysteine [extracellular] => H+ [cytoplasm] + L-selenocysteine [cytoplasm] | several | - | KLMA_10394 | -
symport: H+, L-selenocysteine [e]=>[c] | H+ [extracellular] + L-selenocysteine [extracellular] => H+ [cytoplasm] + L-selenocysteine [cytoplasm] | several | - | KLMA_10071 | -

Subsystem: Transport